De Novo Triacylglycerol Biosynthesis TG(22:1(13Z)/24:1(15Z)/20:3(8Z,11Z,14Z)) (SMP0145502)

Organism: Mus musculus
Category: Metabolite Pathway / Metabolic

Summary:
A triglyceride (TG, triacylglycerol, TAG, or triacylglyceride) is an ester derived from glycerol and three fatty acids. Triglycerides are the main constituents of body fat in humans and other animals, as well as vegetable fat. They are also present in the blood to enable the bidirectional transference of adipose fat and blood glucose from the liver, and are a major component of human skin oils. (Wikipedia) De novo biosynthesis of triglycerides is also known as the phosphatidic acid pathway, and it is mainly associated with the liver and adipose tissue. All membrane-localized enzymes are coloured dark green in the image. First, dihydroxyacetone phosphate (or glycerone phosphate) from glycolysis is used by the cytosolic enzyme glycerol-3-phosphate dehydrogenase [NAD(+)] to synthesize sn-glycerol 3-phosphate. Second, the mitochondrial outer membrane enzyme glycerol-3-phosphate acyltransferase esterifies an acyl-group to the sn-1 position of sn-glycerol 3-phosphate to form 1-acyl-sn-glycerol 3-phosphate (lysophosphatidic acid or LPA). The next three steps are localized to the endoplasmic reticulum membrane. The enzyme 1-acyl-sn-glycerol-3-phosphate acyltransferase converts LPA into phosphatidic acid (1,2-diacyl-sn-glycerol 3-phosphate) by esterifying an acyl-group to the sn-2 position of the glycerol backbone. Next, magnesium-dependent phosphatidate phosphatase catalyzes the conversion of phosphatidic acid into diacylglycerol. Last, the enzyme diacylglycerol O-acyltransferase synthesizes triacylglycerol from diacylglycerol and a fatty acyl-CoA.

Reactions among these elements:
1. Dihydroxyacetone phosphate + NADH => Glycerol 3-phosphate + NAD; enzyme: Glycerol-3-phosphate dehydrogenase [NAD(+)], cytoplasmic (Gpd1)
2. Erucoyl-CoA + Glycerol 3-phosphate => Coenzyme A + LysoPA(22:1(13Z)/0:0); enzyme: Glycerol-3-phosphate acyltransferase (Gpam)
3. LysoPA(22:1(13Z)/0:0) + Nervonoyl-CoA => Coenzyme A + PA(22:1(13Z)/24:1(15Z)); enzyme: 1-Acyl-sn-glycerol-3-phosphate acyltransferase (Agpat2)
4. PA(22:1(13Z)/24:1(15Z)) + Water => DG(22:1(13Z)/24:1(15Z)/0:0) + Phosphate; enzyme: Phosphatidate phosphatase (Lpin1)
5. DG(22:1(13Z)/24:1(15Z)/0:0) + Dihomo-γ-Linolenoyl-CoA => TG(22:1(13Z)/24:1(15Z)/20:3(8Z,11Z,14Z)) + Coenzyme A; enzyme: Diacylglycerol O-acyltransferase

Proteins:
Glycerol-3-phosphate dehydrogenase [NAD(+)], cytoplasmic (Gpd1, P13707)

Metabolites:
Coenzyme A; DG(22:1(13Z)/24:1(15Z)/0:0); Dihomo-γ-Linolenoyl-CoA; Dihydroxyacetone phosphate; Erucoyl-CoA; Glycerol 3-phosphate; Hydrogen Ion; LysoPA(22:1(13Z)/0:0); NAD; NADH; Nervonoyl-CoA; PA(22:1(13Z)/24:1(15Z)); Phosphate; TG(22:1(13Z)/24:1(15Z)/20:3(8Z,11Z,14Z)); Water

References:
PMID 3027100, PMID 3755721, PMID 3015943, PMID 1721057, PMID 16682971, PMID 16141072, PMID 9299423, PMID 14656967, PMID 15367102, PMID 11792863, PMID 11138012, PMID 9789033